Tryptophan metabolism in Helicobacter pylori Aklavik117
Subsystem of AGORA2 Helicobacter pylori Aklavik117, a genome-scale metabolic model of Helicobacter pylori Aklavik117, version 2.01. It holds 12 reactions and 18 genes.
Reactions are grouped by the subsystem they have in other AGORA2 strains.

1. Acetyl Coenzyme A C-Acetyltransferase, EC 2.3.1.9
   2 Acetyl-CoA <-> Acetoacetyl-CoA + CoA  (cytoplasm)
   Genes: HPAKL117_RS03245 or WP_015085788.1 or HPAKL117_RS03245

2. anthranilate synthase, EC 4.1.3.27
   chorismate + L-glutamine -> anthranilate + L-glutamate + H+ + Pyruvate  (cytoplasm)
   Genes: 1055531.3.1246_2.peg or 1055531.3.1247_1.peg

3. anthranilate phosphoribosyltransferase, EC 2.4.2.18
   anthranilate + 5-Phospho-alpha-D-ribose 1-diphosphate -> Diphosphate + N-(5-Phospho-D-ribosyl)anthranilate  (cytoplasm)
   Genes: 1055531.3.1245_5.peg

4. phosphoribosylanthranilate isomerase, EC 5.3.1.24
   N-(5-Phospho-D-ribosyl)anthranilate <-> 1-(2-Carboxyphenylamino)-1-deoxy-D-ribulose 5-phosphate  (cytoplasm)
   Genes: 1055531.3.1244_9_6.peg

5. indole-3-glycerol-phosphate synthase, EC 4.1.1.48
   1-(2-Carboxyphenylamino)-1-deoxy-D-ribulose 5-phosphate + H+ -> C-(3-Indolyl)-glycerol 3-phosphate + CO2 + H2O  (cytoplasm)
   Genes: 1055531.3.1244_9_6.peg

6. tryptophan synthase (indoleglycerol phosphate), EC 4.2.1.20
   C-(3-Indolyl)-glycerol 3-phosphate + L-serine -> Glyceraldehyde 3-phosphate + H2O + L-tryptophan  (cytoplasm)
   Genes: 1055531.3.1242_10.peg or 1055531.3.1243_11.peg

7. (1S,2R)-1-C-(indol-3-yl)glycerol 3-phosphate, EC 4.2.1.20
   C-(3-Indolyl)-glycerol 3-phosphate <-> Glyceraldehyde 3-phosphate + Indole  (cytoplasm)
   Genes: (HPAKL117_RS06075 and HPAKL117_RS06080) or HPAKL117_RS00820

8. tryptophan synthase (indole), EC 4.2.1.122, 4.2.1.20
   Indole + L-serine -> H2O + L-tryptophan  (cytoplasm)
   Genes: (HPAKL117_RS06080 and HPAKL117_RS06075) or HPAKL117_RS00820

9. anthranilate synthase 2, EC 4.1.3.27
   chorismate + Ammonium -> anthranilate + H2O + H+ + Pyruvate  (cytoplasm)
   Genes: HPAKL117_RS06100 and HPAKL117_RS06095

10. 5-(2-Formylethyl)-4,6-dihydroxypicolinate: NADP+ Oxidoreductase
   5-(beta-Formylethyl)-4,6-dihydroxypicolinate + H2O + NADP+ <-> 5-(beta-Carboxyethyl)-4,6-dihydroxypicolinate + 2 H+ + NADPH  (cytoplasm)
   Genes: HPAKL117_RS05615 or WP_015086157.1

11. 5-(2-Formylethyl)-4,6-dihydroxypicolinate: NAD+ Oxidoreductase
   5-(beta-Formylethyl)-4,6-dihydroxypicolinate + H2O + NAD+ <-> 5-(beta-Carboxyethyl)-4,6-dihydroxypicolinate + 2 H+ + NADH  (cytoplasm)
   Genes: HPAKL117_RS05615 or WP_015086157.1

12. Catalase, EC 1.11.1.6
   2 3-hydroxyanthranilate + 4 O2 -> Cinnavalininate + 2 Hydrogen peroxide + 4 H+ + 2 superoxide  (cytoplasm)
   Genes: HPAKL117_RS04155 or HPAKL117_RS02420 or WP_015085933.1